Lactobacillus ghanensis DSM 18630 (Tjmoutinho/Lactobacillus): Fructose and mannose metabolism
Organism: Liquorilactobacillus ghanensis DSM 18630
9 reactions and 10 genes.
The model file names no subsystems; reactions are grouped by the subsystem or pathway that their identifiers have in BiGG, VMH, KEGG or MetaCyc, so a group may be only a fragment of its pathway.

1. ATP:6-deoxy-L-galactose 1-phosphotransferase, EC 2.7.1.52
   ATP + L-Fucose <-> ADP + H+ + L-Fucose 1-phosphate  (cytosol)
   Genes: 1423750_._3_._peg_._1399

2. ATP:D-fructose 1-phosphotransferase, EC 2.7.1.3
   ATP + D-Fructose <-> ADP + H+ + D-fructose-1-phosphate  (cytosol)
   Genes: 1423750_._3_._peg_._1274

3. ATP:D-fructose-1-phosphate 6-phosphotransferase, EC 2.7.1.56
   ATP + D-fructose-1-phosphate <-> ADP + H+ + D-fructose-1,6-bisphosphate  (cytosol)
   Genes: 1423750_._3_._peg_._1399 or 1423750_._3_._peg_._491

4. D-Fructose 1-phosphate D-glyceraldehyde-3-phosphate-lyase, EC 4.1.2.13
   D-fructose-1-phosphate <-> Glycerone-phosphate + D-Glyceraldehyde  (cytosol)
   Genes: 1423750_._3_._peg_._2376

5. L-Rhamnulose-1-phosphate lactaldehyde-lyase, EC 4.1.2.19
   L-Rhamnulose 1-phosphate <-> Glycerone-phosphate + L-Lactaldehyde  (cytosol)
   Genes: 1423750_._3_._peg_._1127 or 1423750_._3_._peg_._1221

6. ATP:D-glyceraldehyde 3-phosphotransferase, EC 2.7.1.28
   ATP + D-Glyceraldehyde <-> ADP + H+ + Glyceraldehyde3-phosphate  (cytosol)
   Genes: 1423750_._3_._peg_._2292

7. L-Rhamnose ketol-isomerase, EC 5.3.1.14
   L-Rhamnose <-> L-Rhamnulose  (cytosol)
   Genes: 1423750_._3_._peg_._1126 or 1423750_._3_._peg_._1126

8. ATP:L-rhamnulose 1-phosphotransferase, EC 2.7.1.5
   ATP + L-Rhamnulose <-> ADP + H+ + L-Rhamnulose 1-phosphate  (cytosol)
   Genes: 1423750_._3_._peg_._1124

9. D-Mannose 6-phosphate 1,6-phosphomutase, EC 5.4.2.8
   D-mannose-6-phosphate <-> D-Mannose1-phosphate  (cytosol)
   Genes: 1423750_._3_._peg_._728

Genes: 1423750_._3_._peg_._2292, 1423750_._3_._peg_._1399, 1423750_._3_._peg_._491, 1423750_._3_._peg_._1124, 1423750_._3_._peg_._1274, 1423750_._3_._peg_._2376, 1423750_._3_._peg_._1126, 1423750_._3_._peg_._1127, 1423750_._3_._peg_._1221, 1423750_._3_._peg_._728